KBase model GCF_001025175.1: Fatty acid elongation
Organism: Bifidobacterium breve DSM 20213 = JCM 1192
6 reactions and 1 gene.
The model file names no subsystems; reactions are grouped by the subsystem or pathway that their identifiers have in BiGG, VMH, KEGG or MetaCyc, so a group may be only a fragment of its pathway.

1. (S)-3-Hydroxyhexadecanoyl-CoA:NAD+ oxidoreductase, EC 1.1.1.211, 1.1.1.35
   NAD + (S)-3-Hydroxyhexadecanoyl-CoA <-> NADH + H+ + 3-Oxopalmitoyl-CoA  (cytosol)
   Genes: BBBR_RS02860

2. (S)-3-Hydroxytetradecanoyl-CoA:NAD+ oxidoreductase, EC 1.1.1.211, 1.1.1.35
   NAD + (S)-3-Hydroxytetradecanoyl-CoA <-> NADH + H+ + 3-Oxotetradecanoyl-CoA  (cytosol)
   Genes: BBBR_RS02860

3. (S)-Hydroxydecanoyl-CoA:NAD+ oxidoreductase, EC 1.1.1.211, 1.1.1.35
   NAD + (S)-Hydroxydecanoyl-CoA <-> NADH + H+ + 3-Oxodecanoyl-CoA  (cytosol)
   Genes: BBBR_RS02860

4. (S)-Hydroxyhexanoyl-CoA:NAD+ oxidoreductase, EC 1.1.1.211, 1.1.1.35
   NAD + (S)-Hydroxyhexanoyl-CoA <-> NADH + H+ + 3-Oxohexanoyl-CoA  (cytosol)
   Genes: BBBR_RS02860

5. (S)-3-Hydroxydodecanoyl-CoA:NAD+ oxidoreductase, EC 1.1.1.211, 1.1.1.35
   NAD + (S)-3-Hydroxydodecanoyl-CoA <-> NADH + H+ + 3-Oxododecanoyl-CoA  (cytosol)
   Genes: BBBR_RS02860

6. (S)-Hydroxyoctanoyl-CoA:NAD+ oxidoreductase, EC 1.1.1.211, 1.1.1.35
   NAD + (S)-Hydroxyoctanoyl-CoA <-> NADH + H+ + 3-Oxooctanoyl-CoA  (cytosol)
   Genes: BBBR_RS02860